# Cardiolipin Biosynthesis CL(8:0/12:0/i-13:0/18:2(9Z,11Z)) (SMP0305238)

Organism: Mus musculus
Category: Metabolite Pathway / Metabolic

## Summary
Cardiolipin (CL) is an important component of the inner mitochondrial membrane where it constitutes about 20% of the total lipid composition. It is essential for the optimal function of numerous enzymes that are involved in mitochondrial energy metabolism (Wikipedia). Cardiolipin biosynthesis occurs mainly in the mitochondria, but there also exists an alternative synthesis route for CDP-diacylglycerol that takes place in the endoplasmic reticulum. This second route may supplement this pathway. All membrane-localized enzymes are coloured dark green in the image. First, dihydroxyacetone phosphate (or glycerone phosphate) from glycolysis is used by the cytosolic enzyme glycerol-3-phosphate dehydrogenase [NAD(+)] to synthesize sn-glycerol 3-phosphate. Second, the mitochondrial outer membrane enzyme glycerol-3-phosphate acyltransferase esterifies an acyl-group to the sn-1 position of sn-glycerol 3-phosphate to form 1-acyl-sn-glycerol 3-phosphate (lysophosphatidic acid or LPA). Third, the enzyme 1-acyl-sn-glycerol-3-phosphate acyltransferase converts LPA into phosphatidic acid (PA or 1,2-diacyl-sn-glycerol 3-phosphate) by esterifying an acyl-group to the sn-2 position of the glycerol backbone. PA is then transferred to the inner mitochondrial membrane to continue cardiolipin synthesis. Fourth, magnesium-dependent phosphatidate cytidylyltransferase catalyzes the conversion of PA into CDP-diacylglycerol. Fifth, CDP-diacylglycerol--glycerol-3-phosphate 3-phosphatidyltransferase synthesizes phosphatidylglycerophosphate (PGP). Sixth, phosphatidylglycerophosphatase and protein-tyrosine phosphatase dephosphorylates PGP to form phosphatidylglycerol (PG). Last, cardiolipin synthase catalyzes the synthesis of cardiolipin by transferring a phosphatidyl group from a second CDP-diacylglycerol to PG. It requires a divalent metal cation cofactor.

## References
PMID 3027100, PMID 3755721, PMID 3015943, PMID 1721057, PMID 16682971, PMID 16141072